# Cardiolipin Biosynthesis CL(14:1(9Z)/15:1(11Z)/20:0/23:1(9Z)) (SMP0010037, PW010895)

Organism: Saccharomyces cerevisiae
Category: Metabolite Pathway / Metabolic

## Description
The biosynthesis of cardiolipin (CL) begins in the endoplasmic reticulum. Glycerone phosphate interacts with an NADPH resulting in the release of NADP and glycerol 3-phosphate. Glycerol 3-phosphate reacts with glycerol-3-phosphate O-acyltransferase resulting in the release of 1-acyl-sn-glycerol 3-phosphate (lysophosphatidic acid or LysoPA). The resulting compound reacts with an acyl-CoA via lysophosphatidate acyltransferase, resulting in the release of a phosphatidic acid (PA or 1,2-diacyl-sn-glycerol 3-phosphate). Phosphatidic acid is transported to the mitochondrial outer membrane. Once in, it gets transported into the mitochondrial inner membrane. The phosphatidic acid reacts with cytidine triphosphate through a phosphatidate cytidyltransferase resulting in the release of a CDP-diacylglycerol (CDP-DG). The resulting compound reacts with a glycerol 3-phosphate through a CDP-diacylglycerol-glycerol-3-phosphate 3-phosphatidyltransferase resulting in the release of cytidine monophosphate and phosphatidylglycerophosphate (PGP). PGP reacts with phosphatidylglycerophosphatase GEP4 resulting in the release of phosphatidylglycerol (PG). PG reacts with a CDP-DG through a cardiolipin synthase resulting in the release of CL and cytidine monophosphate. Cardiolipin remodelling begins with the removal of an acyl chain to form 1-monolysocardiolipin (1-MLCL) via the lipase Cld1p. This is followed by the enzyme Taz1p transferring an acyl chain from a phospholipid (e.g. phosphatidylcholine) to reform cardiolipin.

## Proteins
Glycerol-3-phosphate O-acyltransferase 2 (GPT2, P36148); Glycerol-3-phosphate O-acyltransferase 1 (SCT1, P32784); acyl-CoA:lyso-phospholipid acyltransferase (ALE1, Q08548); Probable 1-acyl-sn-glycerol-3-phosphate acyltransferase (SLC1, P33333); Lipase 4 (TGL4, P36165); Lysophosphatidic acid:oleoyl-CoA acyltransferase 1 (LOA1, Q06508); Lipase 5 (TGL5, Q12043); CDP-diacylglycerol--glycerol-3-phosphate 3-phosphatidyltransferase (PGS1, P25578); Phosphatidate cytidylyltransferase, mitochondrial (TAM41, P53230); Phosphatidylglycerophosphatase GEP4, mitochondrial (GEP4, P38812); Protein UPS1, mitochondrial (UPS1, Q05776); Mitochondrial distribution and morphology protein 34 (MDM34, P53083); Phosphatidate cytidylyltransferase (CDS1, P38221); Mitochondrial distribution and morphology protein 35 (MDM35, O60200); Maintenance of mitochondrial morphology protein 1 (MMM1, P41800); Mitochondrial distribution and morphology protein 10 (MDM10, P18409); Mitochondrial distribution and morphology protein 12 (MDM12, Q92328); Cardiolipin synthase (CMP-forming) (CRD1, Q07560); lipase Cldp1 (CENPK1137D_3078, N1P9W4); transacylase Taz1p (CENPK1137D_1833, N1NWI7)

## Metabolites
(2E)-Hexadecenoyl-CoA; 1-MLCL(0:0/16:0/16:0/16:0); 1-palmitoylglycerol 3-phosphate; 2-MLCL(16:0/16:0/16:0/0:0); CDP-DG(14:1(9Z)/15:1(11Z)); CDP-DG(20:0/23:1(9Z)); CL(14:1(9Z)/15:1(11Z)/20:0/23:1(9Z)); Coenzyme A; Cytidine monophosphate; Cytidine triphosphate; Glycerol 3-phosphate; Glycerone phosphate; Hydrogen Ion; NADP; NADPH; PA(14:1(9Z)/15:1(11Z)); PG(16:0/16:0); PGP(16:0/16:0); Palmityl-CoA; Phosphate; Pyrophosphate; Water

## Reactions and transport
1. Hydrogen Ion + Glycerone phosphate + NADPH => NADP + Glycerol 3-phosphate
2. (2E)-Hexadecenoyl-CoA + Glycerol 3-phosphate => Coenzyme A + 1-palmitoylglycerol 3-phosphate; enzyme: Glycerol-3-phosphate O-acyltransferase (GPT2, SCT1)
3. Palmityl-CoA + 1-palmitoylglycerol 3-phosphate => Coenzyme A + PA(14:1(9Z)/15:1(11Z)); enzyme: oleoyl-CoA: lysophosphatidate acyltransferase (LOA1, ALE1, TGL4, SLC1, TGL5)
4. Transport: PA(14:1(9Z)/15:1(11Z)) [Mitochondrial Outer Membrane] => PA(14:1(9Z)/15:1(11Z)) [Inner Membrane]; transporter: Ups1/Mdm35p heterodimer (UPS1, MDM35)
5. Transport: PA(14:1(9Z)/15:1(11Z)) [Endoplasmic Reticulum] => PA(14:1(9Z)/15:1(11Z)) [Mitochondrial Outer Membrane]; transporter: ERMES COMPLEX (MMM1, MDM12, MDM10, MDM34)
6. Cytidine triphosphate + Hydrogen Ion + PA(14:1(9Z)/15:1(11Z)) => Pyrophosphate + CDP-DG(14:1(9Z)/15:1(11Z)); enzyme: Phosphatidate cytidylyltransferase (CDS1, TAM41); EC 2.7.7.41
7. Glycerol 3-phosphate + CDP-DG(14:1(9Z)/15:1(11Z)) => Cytidine monophosphate + PGP(16:0/16:0) + Hydrogen Ion; enzyme: CDP-diacylglycerol--glycerol-3-phosphate 3-phosphatidyltransferase (PGS1); EC 2.7.8.5
8. Water + PGP(16:0/16:0) => PG(16:0/16:0) + Phosphate; enzyme: Phosphatidylglycerophosphatase GEP4, mitochondrial (GEP4); EC 3.1.3.27
9. PG(16:0/16:0) + CDP-DG(20:0/23:1(9Z)) => Cytidine monophosphate + Hydrogen Ion + CL(14:1(9Z)/15:1(11Z)/20:0/23:1(9Z)); enzyme: Cardiolipin synthase (CMP-forming) (CRD1); EC 2.7.8.41
10. CL(14:1(9Z)/15:1(11Z)/20:0/23:1(9Z)) => CL(14:1(9Z)/15:1(11Z)/20:0/23:1(9Z)) (the change is not specified)
11. CL(14:1(9Z)/15:1(11Z)/20:0/23:1(9Z)) => 1-MLCL(0:0/16:0/16:0/16:0); enzyme: lipase Cldp1 (CENPK1137D_3078)
12. 1-MLCL(0:0/16:0/16:0/16:0) => 2-MLCL(16:0/16:0/16:0/0:0)
13. 2-MLCL(16:0/16:0/16:0/0:0) => 2-MLCL(16:0/16:0/16:0/0:0) (the change is not specified)
14. 2-MLCL(16:0/16:0/16:0/0:0) => CL(14:1(9Z)/15:1(11Z)/20:0/23:1(9Z)); enzyme: transacylase Taz1p (CENPK1137D_1833)

## References
PMID 8196651, PMID 7961476, PMID 15210723, PMID 7476212, PMID 8789261, PMID 9169874, PMID 11544256, PMID 8196765, PMID 24374639, PMID 7608137, PMID 1332308, PMID 8972579, PMID 8203164